m.smithii (franciscozorrilla/Chalmers-iGEM2018): Tetrahydramethanopterin Biosynthesis
Organism: an organism or community that the file does not name
12 reactions.
The model file names no subsystems; reactions are grouped by the subsystem or pathway that their identifiers have in BiGG, VMH, KEGG or MetaCyc, so a group may be only a fragment of its pathway.

1. dihydromethanoterin reductase (H2MPTR)
   coenzyme ferredoxin 420-2 (reduced) + 7,8-dihydromethanopterin => coenzyme ferredoxin 420-2 (oxidized) + 5,6,7,8-tetrahydromethanopterin  (c_msi)

2. 7,8 dihydropteroate synthase (methanopterin) (DHPS3)
   4-(B-D-ribofuranosyl)aminobenzene 5'-phosphate + 6-hydroxymethyl-dihydropterin pyrophosphate => Diphosphate + 7,8-dihydropterin-6-ylmethyl-4-(B-D-ribofuranosyl) aminobenzene 5'-phosphate  (c_msi)

3. tetrahydromethanopterin synthesis reaction 9 (H4MPTS9)
   coenzyme ferredoxin 420-2 (reduced) + 7,8-dihydropterin-6-ylmethyl-4-(B-D-ribofuranosyl) aminobenzene 5'-phosphate => coenzyme ferredoxin 420-2 (oxidized) + 7,8-dihydropterin-6-ylmethyl-1-(4-aminophenyl)-1-deoxy-D-ribitol 5'-phosphate  (c_msi)

4. tetrahydromethanopterin synthesis reaction 10 (H4MPTS10)
   H2O + 7,8-dihydropterin-6-ylmethyl-1-(4-aminophenyl)-1-deoxy-D-ribitol 5'-phosphate => Phosphate + 5-Phospho-alpha-D-ribose 1-diphosphate + 7,8-dihydropterin-6-ylmethyl-1-(4-aminophenyl)-1-deoxy-D-ribitol  (c_msi)

5. tetrahydromethanopterin synthesis reaction 11 (H4MPTS11)
   5-Phospho-alpha-D-ribose 1-diphosphate + 7,8-dihydropterin-6-ylmethyl-1-(4-aminophenyl)-1-deoxy-D-ribitol => Diphosphate + 7,8-dihydropterin-6-ylmethyl-1-(4-aminophenyl)-1-deoxy-5-[1-A-D-ribofuranosyl 5'-phosphate]-D-ribitol  (c_msi)

6. tetrahydromethanopterin synthesis reaction 12 (H4MPTS12)
   ATP + 7,8-dihydropterin-6-ylmethyl-1-(4-aminophenyl)-1-deoxy-5-[1-A-D-ribofuranosyl 5'-phosphate]-D-ribitol => ADP + 7,8-dihydropterin-6-ylmethyl-1-(4-aminophenyl)-1-deoxy-5-[1-A-D-ribofuranosyl 5'-diphosphate]-D-ribitol  (c_msi)

7. tetrahydromethanopterin synthesis reaction 13 (H4MPTS13)
   ATP + 7,8-dihydropterin-6-ylmethyl-1-(4-aminophenyl)-1-deoxy-5-[1-A-D-ribofuranosyl 5'-diphosphate]-D-ribitol => ADP + 7,8-dihydropterin-6-ylmethyl-1-(4-aminophenyl)-1-deoxy-5-[1-A-D-ribofuranosyl 5'-triphosphate]-D-ribitol  (c_msi)

8. tetrahydromethanopterin synthesis reaction 14 (H4MPTS14)
   (S)-2-Hydroxyglutarate + 7,8-dihydropterin-6-ylmethyl-1-(4-aminophenyl)-1-deoxy-5-[1-A-D-ribofuranosyl 5'-triphosphate]-D-ribitol => Diphosphate + didemethylated 7,8-dihydromethanopterin  (c_msi)

9. tetrahydromethanopterin synthesis reaction 16 (H4MPTS16)
   S-Adenosyl-L-methionine + didemethylated 7,8-dihydromethanopterin => S-Adenosyl-L-homocysteine + H+ + monomethylated 7,8-dihydromethanoterin  (c_msi)

10. GTP cyclohydrolase III (GTPCIII)
   GTP + 2 H2O => triaminopyrimidine triphosphate + Formate  (c_msi)

11. triaminopyrimidine triphosphate phosphomutase (TAPTPPM)
   triaminopyrimidine triphosphate => H2O + Diphosphate + 7,8-dihydronepterin 2' :3'-cyclicphosphate  (c_msi)

12. 7,8-dihydronepterin 2' :3'-cyclicphosphate hydrolase (DHPCPH)
   H2O + 7,8-dihydronepterin 2' :3'-cyclicphosphate => Dihydroneopterin monophosphate  (c_msi)